PHAs Metabolism in Pantoea dispersa
Subsystem of Pantoea.dispersa_13_model (LanCong07/maize), a genome-scale metabolic model of Pantoea dispersa. It holds 6 reactions.
The model file names no subsystems; reactions are grouped by the subsystem or pathway that their identifiers have in BiGG, VMH, KEGG or MetaCyc, so a group may be only a fragment of its pathway.

1. 3 hydroxyacyl Coa dehydratase   3R  3 hydroxyhexanoyl CoA
   (R)-Hydroxyhexanoyl-CoA <-> H2O + Trans-Hex-2-enoyl-CoA  (cytosol)

2. 3 hydroxyacyl Coa dehydratase   3R  3 hydroxydecanoyl CoA
   (R)-Hydroxydecanoyl-CoA <-> Trans-Dec-2-enoyl-CoA + H2O  (cytosol)

3. R hydroxy acyl CoA thioesterase  C100
   (R)-Hydroxydecanoyl-CoA + H2O -> 3 hydroxydecanoic acid + CoA + H+  (cytosol)

4. R hydroxy acyl CoA thioesterase  C60
   (R)-Hydroxyhexanoyl-CoA + H2O -> 3 hydroxyhexanoic acid + CoA + H+  (cytosol)

5. 3R  3 Hydroxyacyl CoANADP oxidoreductase, EC 1.1.1.36
   3-Oxotetradecanoyl-CoA + H+ + NADPH <-> (R)-3-hydroxytetradecanoyl-coa + NADP+  (cytosol)

6. 3 hydroxyacyl Coa dehydratase   3R  3 hydroxytetradecanoyl CoA
   (R)-3-hydroxytetradecanoyl-coa <-> H2O + Trans-Tetradec-2-enoyl-CoA  (cytosol)